# Biosynthesis of nucleotide sugars - Streptococcus pneumoniae SPN994038 (serotype 3)
KEGG pathway spnm01250
Organism: Streptococcus pneumoniae SPN994038 (serotype 3) (Prokaryotes > Bacteria > Bacilli > Streptococcus)
Projected from a reference pathway through KEGG orthologs, so not all of it need apply to this organism.
Class: Pathway map

UDP-MurNAc biosynthesis, Fru-6P => UDP-MurNAc (module M00995, complete in this genome):
1. D-Fructose 6-phosphate => D-Glucosamine 6-phosphate. L-Glutamine + D-Fructose 6-phosphate <=> L-Glutamate + D-Glucosamine 6-phosphate (R00768, EC 2.6.1.16). Catalysed by glutamine---fructose-6-phosphate transaminase (isomerizing): glmS (SPN994038_02800).
2. D-Glucosamine 6-phosphate => alpha-D-Glucosamine 1-phosphate. alpha-D-Glucosamine 1-phosphate <=> D-Glucosamine 6-phosphate (R02060, EC 5.4.2.10). Catalysed by phosphoglucosamine mutase: SPN994038_13570.
3. alpha-D-Glucosamine 1-phosphate => N-Acetyl-alpha-D-glucosamine 1-phosphate. Acetyl-CoA + alpha-D-Glucosamine 1-phosphate <=> CoA + N-Acetyl-alpha-D-glucosamine 1-phosphate (R05332, EC 2.3.1.157). Catalysed by bifunctional UDP-N-acetylglucosamine pyrophosphorylase / glucosamine-1-phosphate N-acetyltransferase: gcaD (SPN994038_08780).
4. N-Acetyl-alpha-D-glucosamine 1-phosphate => UDP-N-acetyl-alpha-D-glucosamine. UTP + N-Acetyl-alpha-D-glucosamine 1-phosphate <=> Diphosphate + UDP-N-acetyl-alpha-D-glucosamine (R00416, EC 2.7.7.23). Catalysed by bifunctional UDP-N-acetylglucosamine pyrophosphorylase / glucosamine-1-phosphate N-acetyltransferase: gcaD.
5. UDP-N-acetyl-alpha-D-glucosamine => UDP-N-acetyl-3-(1-carboxyvinyl)-D-glucosamine. Phosphoenolpyruvate + UDP-N-acetyl-alpha-D-glucosamine <=> UDP-N-acetyl-3-(1-carboxyvinyl)-D-glucosamine + Orthophosphate (R00660, EC 2.5.1.7). Catalysed by UDP-N-acetylglucosamine 1-carboxyvinyltransferase: murZ (SPN994038_09810), murA1 (SPN994038_17180).
6. UDP-N-acetyl-3-(1-carboxyvinyl)-D-glucosamine => UDP-N-acetylmuramate. UDP-N-acetylmuramate + NAD+ <=> UDP-N-acetyl-3-(1-carboxyvinyl)-D-glucosamine + NADH + H+ (R03191, EC 1.3.1.98). Catalysed by UDP-N-acetylmuramate dehydrogenase: murB (SPN994038_12100). Alternatively: UDP-N-acetylmuramate + NADP+ <=> UDP-N-acetyl-3-(1-carboxyvinyl)-D-glucosamine + NADPH + H+ (R03192, EC 1.3.1.98). Catalysed by UDP-N-acetylmuramate dehydrogenase: murB.

UDP-Glc biosynthesis, Glc => UDP-Glc (module M00549, complete in this genome):
1. alpha-D-Glucose => alpha-D-Glucose 6-phosphate. ATP + alpha-D-Glucose <=> ADP + alpha-D-Glucose 6-phosphate (R01786, EC 2.7.1.2). Catalysed by glucokinase: glkA (SPN994038_06030).
2. alpha-D-Glucose 6-phosphate => D-Glucose 1-phosphate. D-Glucose 1-phosphate <=> alpha-D-Glucose 6-phosphate (R00959, EC 5.4.2.2). Catalysed by phosphoglucomutase: pgm (SPN994038_03560), pgmA (SPN994038_12990).
3. D-Glucose 1-phosphate => UDP-glucose. UTP + D-Glucose 1-phosphate <=> Diphosphate + UDP-glucose (R00289, EC 2.7.7.9). Catalysed by UTP--glucose-1-phosphate uridylyltransferase: cap3C (SPN994038_03550), hasC (SPN994038_18390).

UDP-Gal biosynthesis, Gal => UDP-Gal (module M00554, complete in this genome):
1. alpha-D-Galactose => alpha-D-Galactose 1-phosphate. ATP + alpha-D-Galactose <=> ADP + alpha-D-Galactose 1-phosphate (R01092, EC 2.7.1.6). Catalysed by galactokinase: galK (SPN994038_16180).
2. alpha-D-Galactose 1-phosphate => UDP-alpha-D-galactose. UDP-glucose + alpha-D-Galactose 1-phosphate <=> D-Glucose 1-phosphate + UDP-alpha-D-galactose (R00955, EC 2.7.7.12). Catalysed by UDPglucose--hexose-1-phosphate uridylyltransferase: galT (SPN994038_16170).

UDP-D-FucNAc4N biosynthesis, UDP-GlcNAc => UDP-D-FucNAc4N (module M01037, complete in this genome):
1. UDP-N-acetyl-alpha-D-glucosamine => UDP-2-acetamido-4-dehydro-2,6-dideoxyglucose. UDP-N-acetyl-alpha-D-glucosamine <=> UDP-2-acetamido-4-dehydro-2,6-dideoxyglucose + H2O (R10266, EC 4.2.1.135). Catalysed by UDP-N-acetylglucosamine 4,6-dehydratase: SPN994038_01350.
2. UDP-2-acetamido-4-dehydro-2,6-dideoxyglucose => UDP-2-acetamido-4-amino-2,4,6-trideoxy-D-galactose. UDP-2-acetamido-4-dehydro-2,6-dideoxyglucose + L-Glutamate <=> UDP-2-acetamido-4-amino-2,4,6-trideoxy-D-galactose + 2-Oxoglutarate (R13442, EC 2.6.1.-). Catalysed by UDP-4-amino-4,6-dideoxy-N-acetyl-beta-L-altrosamine / UDP-2-acetamido-4-dehydro-2,6-dideoxyglucose transaminase: SPN994038_16020.

Further reactions:
  D-Fructose 6-phosphate <=> D-Mannose 6-phosphate. D-Mannose 6-phosphate <=> D-Fructose 6-phosphate (R00772, EC 5.3.1.8). Catalysed by mannose-6-phosphate isomerase: pmi (SPN994038_06570).
  UDP-glucose => UDP-glucuronate. UDP-glucose + H2O + 2 NAD+ <=> UDP-glucuronate + 2 NADH + 2 H+ (R00286, EC 1.1.1.22). Catalysed by UDPglucose 6-dehydrogenase: ugd (SPN994038_03530).
  UDP-glucose <=> UDP-alpha-D-galactose (R00291, EC 5.1.3.2). Catalysed by UDP-glucose 4-epimerase: galE (SPN994038_13980), SPN994038_16310.
  D-Glucose 1-phosphate => ADP-glucose. ATP + D-Glucose 1-phosphate <=> Diphosphate + ADP-glucose (R00948, EC 2.7.7.27). Catalysed by glucose-1-phosphate adenylyltransferase: glgC (SPN994038_10160), SPN994038_10170.
  alpha-D-Glucose 6-phosphate <=> D-Fructose 6-phosphate (R13199, EC 5.3.1.9). Catalysed by glucose-6-phosphate isomerase: pgi (SPN994038_18190).
  D-Fructose => D-Fructose 6-phosphate. ATP + D-Fructose <=> ADP + D-Fructose 6-phosphate (R00760, EC 2.7.1.4). Catalysed by fructokinase: scrK (SPN994038_15000).

Modules complete in this genome:
  UDP-Glc biosynthesis, Glc => UDP-Glc (M00549)
  UDP-Gal biosynthesis, Gal => UDP-Gal (M00554)
  UDP-GlcNAc biosynthesis, prokaryotes, Fru-6P => UDP-GlcNAc (M00909)
  UDP-MurNAc biosynthesis, Fru-6P => UDP-MurNAc (M00995)
  UDP-D-FucNAc4N biosynthesis, UDP-GlcNAc => UDP-D-FucNAc4N (M01037)
